# Metabolic pathways - Rufibacter tibetensis (part 4 of 7)
KEGG pathway rti01100
Organism: Rufibacter tibetensis (Prokaryotes > Bacteria > Bacteroidota > Rufibacter)
Genes are placed on KEGG's reference pathway by orthology. The organism may not use every step.

PreQ1 biosynthesis, GTP => 7-Aminomethyl-7-deazaguanine (module M00988, partly present):
(1) GTP <=> Formamidopyrimidine nucleoside triphosphate. Reaction R00428 (DC20_12115), as in step 1 of module M00126.
(2) Formamidopyrimidine nucleoside triphosphate <=> 2,5-Diaminopyrimidine nucleoside triphosphate. Reaction R05046 (DC20_12115), as in step 2 of module M00126.
(3) 2,5-Diaminopyrimidine nucleoside triphosphate <=> 2,5-Diamino-6-(5'-triphosphoryl-3',4'-trihydroxy-2'-oxopentyl)-amino-4-oxopyrimidine. Reaction R05048 (DC20_12115), as in step 3 of module M00126.
(4) 2,5-Diamino-6-(5'-triphosphoryl-3',4'-trihydroxy-2'-oxopentyl)-amino-4-oxopyrimidine <=> 7,8-Dihydroneopterin 3'-triphosphate. Reaction R04639 (DC20_12115), as in step 4 of module M00126.
(5) 7,8-Dihydroneopterin 3'-triphosphate <=> 6-Carboxy-5,6,7,8-tetrahydropterin. 7,8-Dihydroneopterin 3'-triphosphate + H2O <=> 6-Carboxy-5,6,7,8-tetrahydropterin + Acetaldehyde + Triphosphate (R09959, EC 4.1.2.50). Catalysed by 6-pyruvoyltetrahydropterin/6-carboxytetrahydropterin synthase: DC20_01770, DC20_12120.
(6) 6-Carboxy-5,6,7,8-tetrahydropterin <=> 7-Carboxy-7-carbaguanine. 6-Carboxy-5,6,7,8-tetrahydropterin <=> 7-Carboxy-7-carbaguanine + Ammonia (R10002, EC 4.3.99.3). Catalysed by 7-carboxy-7-deazaguanine synthase: DC20_17155.
(7) 7-Carboxy-7-carbaguanine <=> 7-Cyano-7-carbaguanine. Reaction R09978. No gene is listed for this step.
(8) 7-Cyano-7-carbaguanine <=> 7-Aminomethyl-7-carbaguanine. Reaction R07605. No gene is listed for this step.

Pyrimidine deoxyribonucleotide biosynthesis, UDP => dTTP (module M00938, partly present):
(1) UDP <=> dUDP. Reaction R02018 (DC20_09330, DC20_09335), as in step 7 of module M00053.
(2) dUDP <=> dUTP. Reaction R02331 (DC20_11050), as in step 8 of module M00053.
(3) dUTP <=> dUMP. dUTP + H2O <=> dUMP + Diphosphate (R02100, EC 3.6.1.23). Catalysed by dUTP diphosphatase: DC20_07095.
(4) dUMP <=> dTMP. dUMP + 5,10-Methylenetetrahydrofolate <=> Dihydrofolate + dTMP (R02101, EC 2.1.1.45). Catalysed by thymidylate synthase: DC20_19825.
(5) dTMP <=> dTDP. Reaction R02094. No gene is listed for this step.
(6) dTDP <=> dTTP. ATP + dTDP <=> ADP + dTTP (R02093, EC 2.7.4.6). Catalysed by nucleoside-diphosphate kinase: DC20_11050.

Adenine ribonucleotide degradation, AMP => Urate (module M00958, partly present):
(1) AMP <=> IMP. Reaction R00181. No gene is listed for this step.
(2) IMP <=> Inosine. IMP + H2O <=> Inosine + Orthophosphate (R01126, EC 3.1.3.5). Catalysed by 5'-nucleotidase: DC20_03010; 5'/3'-nucleotidase: DC20_03455.
(3) From the substrate of step 1: AMP <=> Adenosine. AMP + H2O <=> Adenosine + Orthophosphate (R00183, EC 3.1.3.5). Catalysed by 5'-nucleotidase: DC20_03010; 5'/3'-nucleotidase: DC20_03455.
(4) Adenosine <=> Inosine. Reaction R01560. No gene is listed for this step.
(5) Inosine <=> Hypoxanthine. Inosine + Orthophosphate <=> Hypoxanthine + alpha-D-Ribose 1-phosphate (R01863, EC 2.4.2.1). Catalysed by purine-nucleoside phosphorylase: DC20_01480.
(6) Hypoxanthine <=> Xanthine. Hypoxanthine + NAD+ + H2O <=> Xanthine + NADH + H+ (R01768, EC 1.17.1.4). Catalysed by xanthine dehydrogenase YagR molybdenum-binding subunit: DC20_11315; xanthine dehydrogenase YagS FAD-binding subunit: DC20_11320; xanthine dehydrogenase YagT iron-sulfur-binding subunit: DC20_11325.
(7) Xanthine <=> Urate. Reaction R02103 (DC20_11315, DC20_11320, DC20_11325), as in step 4 of module M00959.

CDP-Tyv biosynthesis, Glc-1P => CDP-Par => CDP-Tyv (module M01029, partly present):
(1) D-Glucose 1-phosphate <=> CDP-glucose. CTP + D-Glucose 1-phosphate <=> Diphosphate + CDP-glucose (R00956, EC 2.7.7.33). Catalysed by glucose-1-phosphate cytidylyltransferase: DC20_13200.
(2) CDP-glucose <=> CDP-4-dehydro-6-deoxy-D-glucose. CDP-glucose <=> CDP-4-dehydro-6-deoxy-D-glucose + H2O (R02426, EC 4.2.1.45). Catalysed by CDP-glucose 4,6-dehydratase: DC20_13205.
(3) CDP-4-dehydro-6-deoxy-D-glucose <=> CDP-4-dehydro-3,6-dideoxy-D-glucose. CDP-4-dehydro-3,6-dideoxy-D-glucose + NAD+ + H2O <=> CDP-4-dehydro-6-deoxy-D-glucose + NADH + H+ (R03391, EC 1.17.1.1). Catalysed by CDP-4-dehydro-6-deoxyglucose reductase, E1: DC20_13300. Alternatively: CDP-4-dehydro-3,6-dideoxy-D-glucose + NADP+ + H2O <=> CDP-4-dehydro-6-deoxy-D-glucose + NADPH + H+ (R03392, EC 1.17.1.1). Catalysed by CDP-4-dehydro-6-deoxyglucose reductase, E1: DC20_13300.
(4) CDP-4-dehydro-3,6-dideoxy-D-glucose <=> CDP-3,6-dideoxy-D-glucose. Reaction R04265. No gene is listed for this step.
(5) CDP-3,6-dideoxy-D-glucose <=> CDP-3,6-dideoxy-D-mannose (R04266, EC 5.1.3.10). Catalysed by CDP-paratose 2-epimerase: DC20_03940.

Glucuronate degradation, glucuronate => pyruvate + glyceraldehyde-3P (module M00061, partly present):
(1) D-Glucuronate <=> D-Fructuronate (R01482, EC 5.3.1.12). Catalysed by glucuronate isomerase: DC20_00475, DC20_15255.
(2) D-Fructuronate <=> D-Mannonate. Reaction R02454. No gene is listed for this step.
(3) D-Mannonate <=> 2-Dehydro-3-deoxy-D-gluconate. D-Mannonate <=> 2-Dehydro-3-deoxy-D-gluconate + H2O (R05606, EC 4.2.1.8). Catalysed by mannonate dehydratase: DC20_00480.
(4) 2-Dehydro-3-deoxy-D-gluconate <=> 2-Dehydro-3-deoxy-6-phospho-D-gluconate. Reaction R01541 (DC20_15250), as in step 4 of module M00631.
(5) 2-Dehydro-3-deoxy-6-phospho-D-gluconate <=> Pyruvate + D-Glyceraldehyde 3-phosphate. Reaction R05605 (DC20_15245), as in step 5 of module M00631.

Tyrosine degradation, tyrosine => homogentisate (module M00044, partly present):
(1) L-Tyrosine <=> 3-(4-Hydroxyphenyl)pyruvate. L-Tyrosine + 2-Oxoglutarate <=> 3-(4-Hydroxyphenyl)pyruvate + L-Glutamate (R00734, EC 2.6.1.1, 2.6.1.9). Catalysed by aspartate aminotransferase: DC20_13590, DC20_20065; histidinol-phosphate aminotransferase: DC20_18605.
(2) 3-(4-Hydroxyphenyl)pyruvate <=> Homogentisate. 3-(4-Hydroxyphenyl)pyruvate + Oxygen <=> Homogentisate + CO2 (R02521, EC 1.13.11.27). Catalysed by 4-hydroxyphenylpyruvate dioxygenase: DC20_21105.
(3) Homogentisate <=> 4-Maleylacetoacetate. Homogentisate + Oxygen <=> 4-Maleylacetoacetate (R02519, EC 1.13.11.5). Catalysed by homogentisate 1,2-dioxygenase: DC20_06280.
(4) 4-Maleylacetoacetate <=> 4-Fumarylacetoacetate. Reaction R03181. No gene is listed for this step.
(5) 4-Fumarylacetoacetate <=> Acetoacetate + Fumarate. Acetoacetate + Fumarate <=> 4-Fumarylacetoacetate + H2O (R01364, EC 3.7.1.2). Catalysed by fumarylacetoacetase: DC20_03545.

Pantothenate biosynthesis, valine/L-aspartate => pantothenate (module M00119, partly present):
(1) L-Valine <=> 3-Methyl-2-oxobutanoic acid. Reaction R01214 (DC20_00515, DC20_02900), as in step 5 of module M00019.
(2) 3-Methyl-2-oxobutanoic acid <=> 2-Dehydropantoate. 5,10-Methylenetetrahydrofolate + 3-Methyl-2-oxobutanoic acid + H2O <=> Tetrahydrofolate + 2-Dehydropantoate (R01226, EC 2.1.2.11). Catalysed by 3-methyl-2-oxobutanoate hydroxymethyltransferase: DC20_12235.
(3) 2-Dehydropantoate <=> (R)-Pantoate. Reaction R02472. No gene is listed for this step.
(4) New starting compound: L-Aspartate <=> beta-Alanine. L-Aspartate <=> beta-Alanine + CO2 (R00489, EC 4.1.1.11). Catalysed by aspartate 1-decarboxylase: DC20_08180.
(5) (R)-Pantoate + beta-Alanine <=> Pantothenate. ATP + (R)-Pantoate + beta-Alanine <=> AMP + Diphosphate + Pantothenate (R02473, EC 6.3.2.1). Catalysed by pantoate--beta-alanine ligase: DC20_08185.

Trehalose biosynthesis, D-glucose-1P => trehalose (module M00565, partly present):
(1) D-Glucose 1-phosphate <=> ADP-glucose. Reaction R00948. No gene is listed for this step.
(2) ADP-glucose <=> Amylose. ADP-glucose + Amylose <=> ADP + Amylose (R02421, EC 2.4.1.21). Catalysed by starch synthase: DC20_08190.
(3) Amylose <=> Starch (R02110, EC 2.4.1.18). Catalysed by 1,4-alpha-glucan branching enzyme: DC20_20705.
(4) Starch <=> Maltodextrin. Starch + n H2O <=> (n+1) Maltodextrin (R11261, EC 3.2.1.68). Catalysed by isoamylase: DC20_17915.
(5) Maltodextrin <=> 1-alpha-D-[(1->4)-alpha-D-Glucosyl](n-1)-alpha-D-glucopyranoside. Reaction R01824. No gene is listed for this step.
(6) 1-alpha-D-[(1->4)-alpha-D-Glucosyl](n-1)-alpha-D-glucopyranoside <=> alpha,alpha-Trehalose. 1-alpha-D-[(1->4)-alpha-D-Glucosyl](n-1)-alpha-D-glucopyranoside + H2O <=> alpha,alpha-Trehalose + Maltodextrin (R11256, EC 3.2.1.141). Catalysed by maltooligosyltrehalose trehalohydrolase: DC20_17920.

Molybdenum cofactor biosynthesis, GTP => molybdenum cofactor (module M00880, partly present):
(1) GTP <=> (8S)-3',8-Cyclo-7,8-dihydroguanosine 5'-triphosphate. GTP + S-Adenosyl-L-methionine + Reduced acceptor <=> (8S)-3',8-Cyclo-7,8-dihydroguanosine 5'-triphosphate + 5'-Deoxyadenosine + L-Methionine + Acceptor (R09394, EC 4.1.99.22). Catalysed by GTP 3',8-cyclase: DC20_18065.
(2) (8S)-3',8-Cyclo-7,8-dihydroguanosine 5'-triphosphate <=> Precursor Z. (8S)-3',8-Cyclo-7,8-dihydroguanosine 5'-triphosphate + H2O <=> Precursor Z + Diphosphate (R11372, EC 4.6.1.17). Catalysed by cyclic pyranopterin monophosphate synthase: DC20_18060.
(3) Precursor Z <=> Molybdopterin. Precursor Z + 2 Thiocarboxy-[sulfur-carrier protein] <=> Molybdopterin + 2 Sulfur-carrier protein (R09395, EC 2.8.1.12). Catalysed by molybdopterin synthase catalytic subunit: DC20_18070.
(4) Molybdopterin <=> Adenylated molybdopterin. Reaction R09726. No gene is listed for this step.
(5) Adenylated molybdopterin <=> Molybdoenzyme molybdenum cofactor. Adenylated molybdopterin + Molybdate <=> Molybdoenzyme molybdenum cofactor + AMP + H2O (R09735, EC 2.10.1.1). Catalysed by molybdopterin molybdotransferase: DC20_18045.

UDP-MurNAc biosynthesis, Fru-6P => UDP-MurNAc (module M00995, partly present):
(1) D-Fructose 6-phosphate <=> D-Glucosamine 6-phosphate. L-Glutamine + D-Fructose 6-phosphate <=> L-Glutamate + D-Glucosamine 6-phosphate (R00768, EC 2.6.1.16). Catalysed by glutamine---fructose-6-phosphate transaminase (isomerizing): DC20_08200.
(2) D-Glucosamine 6-phosphate <=> alpha-D-Glucosamine 1-phosphate. Reaction R02060. No gene is listed for this step.
(3) alpha-D-Glucosamine 1-phosphate <=> N-Acetyl-alpha-D-glucosamine 1-phosphate. Reaction R05332. No gene is listed for this step.
(4) N-Acetyl-alpha-D-glucosamine 1-phosphate <=> UDP-N-acetyl-alpha-D-glucosamine. Reaction R00416. No gene is listed for this step.
(5) UDP-N-acetyl-alpha-D-glucosamine <=> UDP-N-acetyl-3-(1-carboxyvinyl)-D-glucosamine. Phosphoenolpyruvate + UDP-N-acetyl-alpha-D-glucosamine <=> UDP-N-acetyl-3-(1-carboxyvinyl)-D-glucosamine + Orthophosphate (R00660, EC 2.5.1.7). Catalysed by UDP-N-acetylglucosamine 1-carboxyvinyltransferase: DC20_16310.
(6) UDP-N-acetyl-3-(1-carboxyvinyl)-D-glucosamine <=> UDP-N-acetylmuramate. UDP-N-acetylmuramate + NAD+ <=> UDP-N-acetyl-3-(1-carboxyvinyl)-D-glucosamine + NADH + H+ (R03191, EC 1.3.1.98). Catalysed by UDP-N-acetylmuramate dehydrogenase: DC20_16285. Alternatively: UDP-N-acetylmuramate + NADP+ <=> UDP-N-acetyl-3-(1-carboxyvinyl)-D-glucosamine + NADPH + H+ (R03192, EC 1.3.1.98). Catalysed by UDP-N-acetylmuramate dehydrogenase: DC20_16285.

UDP-ManNAc3NAcA biosynthesis, UDP-GlcNAc => UDP-ManNAc3NAcA (module M01035, partly present):
(1) UDP-N-acetyl-alpha-D-glucosamine <=> UDP-N-acetyl-2-amino-2-deoxy-D-glucuronate. Reaction R00421 (DC20_07460), as in step 1 of module M01036.
(2) UDP-N-acetyl-2-amino-2-deoxy-D-glucuronate <=> UDP-2-acetamido-2-deoxy-alpha-D-ribo-hex-3-uluronate. UDP-N-acetyl-2-amino-2-deoxy-D-glucuronate + NAD+ <=> UDP-2-acetamido-2-deoxy-alpha-D-ribo-hex-3-uluronate + NADH + H+ (R10140, EC 1.1.1.335). Catalysed by UDP-N-acetyl-2-amino-2-deoxyglucuronate dehydrogenase: DC20_16625.
(3) UDP-2-acetamido-2-deoxy-alpha-D-ribo-hex-3-uluronate <=> UDP-2-acetamido-3-amino-2,3-dideoxy-alpha-D-glucuronate. UDP-2-acetamido-2-deoxy-alpha-D-ribo-hex-3-uluronate + L-Glutamate <=> UDP-2-acetamido-3-amino-2,3-dideoxy-alpha-D-glucuronate + 2-Oxoglutarate (R10141, EC 2.6.1.98). Catalysed by UDP-2-acetamido-2-deoxy-ribo-hexuluronate aminotransferase: DC20_16620.
(4) UDP-2-acetamido-3-amino-2,3-dideoxy-alpha-D-glucuronate <=> UDP-2,3-diacetamido-2,3-dideoxy-alpha-D-glucuronate. Acetyl-CoA + UDP-2-acetamido-3-amino-2,3-dideoxy-alpha-D-glucuronate <=> CoA + UDP-2,3-diacetamido-2,3-dideoxy-alpha-D-glucuronate (R10100, EC 2.3.1.201). Catalysed by UDP-2-acetamido-3-amino-2,3-dideoxy-glucuronate N-acetyltransferase: DC20_07465.
(5) UDP-2,3-diacetamido-2,3-dideoxy-alpha-D-glucuronate <=> UDP-2,3-diacetamido-2,3-dideoxy-alpha-D-mannuronate. Reaction R09600. No gene is listed for this step.

Tyrosine biosynthesis, chorismate => HPP => tyrosine (module M00025, partly present):
(1) Chorismate <=> Prephenate (R01715, EC 5.4.99.5). Catalysed by chorismate mutase: DC20_17340.
(2) Prephenate <=> 3-(4-Hydroxyphenyl)pyruvate. Prephenate + NAD+ <=> 3-(4-Hydroxyphenyl)pyruvate + CO2 + NADH + H+ (R01728, EC 1.3.1.12). Catalysed by prephenate dehydrogenase: DC20_15155.
(3) 3-(4-Hydroxyphenyl)pyruvate <=> L-Tyrosine. Reaction R00734 (DC20_13590, DC20_20065, DC20_18605), as in step 1 of module M00044.

Coenzyme M biosynthesis (module M00358, partly present):
(1) Phosphoenolpyruvate <=> (2R)-O-Phospho-3-sulfolactate. (2R)-O-Phospho-3-sulfolactate <=> Sulfite + Phosphoenolpyruvate (R07476, EC 4.4.1.19). Catalysed by phosphosulfolactate synthase: DC20_11260.
(2) (2R)-O-Phospho-3-sulfolactate <=> (2R)-3-Sulfolactate. (2R)-O-Phospho-3-sulfolactate + H2O <=> (2R)-3-Sulfolactate + Orthophosphate (R05789, EC 3.1.3.71). Catalysed by 2-phosphosulfolactate phosphatase: DC20_03320.
(3) (2R)-3-Sulfolactate <=> 3-Sulfopyruvate. (2R)-3-Sulfolactate + NAD+ <=> 3-Sulfopyruvate + NADH + H+ (R07136, EC 1.1.1.337, 1.1.1.37). Catalysed by malate dehydrogenase: DC20_02625; L-2-hydroxycarboxylate dehydrogenase (NAD+): DC20_19730.
(4) 3-Sulfopyruvate <=> Sulfoacetaldehyde. Reaction R05774. No gene is listed for this step.
(5) Sulfoacetaldehyde <=> Coenzyme M. Reaction R09153. No gene is listed for this step.

C10-C20 isoprenoid biosynthesis, bacteria (module M00364, partly present):
(1) Dimethylallyl diphosphate + Isopentenyl diphosphate <=> Geranyl diphosphate. Dimethylallyl diphosphate + Isopentenyl diphosphate <=> Diphosphate + Geranyl diphosphate (R01658, EC 2.5.1.1). Catalysed by geranylgeranyl diphosphate synthase, type II: DC20_08430.
(2) Geranyl diphosphate + Isopentenyl diphosphate <=> trans,trans-Farnesyl diphosphate. Geranyl diphosphate + Isopentenyl diphosphate <=> Diphosphate + trans,trans-Farnesyl diphosphate (R02003, EC 2.5.1.10). Catalysed by geranylgeranyl diphosphate synthase, type II: DC20_08430.
(3) trans,trans-Farnesyl diphosphate + Isopentenyl diphosphate <=> Geranylgeranyl diphosphate. trans,trans-Farnesyl diphosphate + Isopentenyl diphosphate <=> Diphosphate + Geranylgeranyl diphosphate (R02061, EC 2.5.1.29). Catalysed by geranylgeranyl diphosphate synthase, type II: DC20_08430.

Polyamine biosynthesis, arginine => agmatine => putrescine => spermidine (module M00133, partly present):
(1) L-Arginine <=> Agmatine. L-Arginine <=> Agmatine + CO2 (R00566, EC 4.1.1.19). Catalysed by arginine decarboxylase: DC20_01650.
(2) Agmatine <=> Putrescine. Agmatine + H2O <=> Putrescine + Urea (R01157, EC 3.5.3.11). Catalysed by agmatinase: DC20_19990.
(3) New starting compound: S-Adenosyl-L-methionine <=> S-Adenosylmethioninamine. Reaction R00178. No gene is listed for this step.
(4) S-Adenosylmethioninamine + Putrescine <=> Spermidine. S-Adenosylmethioninamine + Putrescine <=> 5'-Methylthioadenosine + Spermidine (R01920, EC 2.5.1.16). Catalysed by spermidine synthase: DC20_19995.

C1-unit interconversion, prokaryotes (module M00140, partly present):
(1) Tetrahydrofolate <=> 5,10-Methylenetetrahydrofolate. 5,10-Methylenetetrahydrofolate + Glycine + H2O <=> Tetrahydrofolate + L-Serine (R00945, EC 2.1.2.1). Catalysed by glycine hydroxymethyltransferase: glyA (DC20_08725).
(2) 5,10-Methylenetetrahydrofolate <=> 5,10-Methenyltetrahydrofolate. 5,10-Methylenetetrahydrofolate + NADP+ <=> 5,10-Methenyltetrahydrofolate + NADPH (R01220, EC 1.5.1.5). Catalysed by methylenetetrahydrofolate dehydrogenase (NADP+) / methenyltetrahydrofolate cyclohydrolase: DC20_17135.
(3) 5,10-Methenyltetrahydrofolate <=> 10-Formyltetrahydrofolate. 5,10-Methenyltetrahydrofolate + H2O <=> 10-Formyltetrahydrofolate + H+ (R01655, EC 3.5.4.9). Catalysed by methylenetetrahydrofolate dehydrogenase (NADP+) / methenyltetrahydrofolate cyclohydrolase: DC20_17135.
(4) 10-Formyltetrahydrofolate <=> Tetrahydrofolate. Reaction R00943. No gene is listed for this step.

Coenzyme A biosynthesis, pantothenate => CoA (module M00120, partly present):
(1) Pantothenate <=> D-4'-Phosphopantothenate. ATP + Pantothenate <=> ADP + D-4'-Phosphopantothenate (R03018, EC 2.7.1.33). Catalysed by type III pantothenate kinase: DC20_08305.
(2) D-4'-Phosphopantothenate <=> (R)-4'-Phosphopantothenoyl-L-cysteine. Reaction R04230 or R04231. No gene is listed for this step.
(3) (R)-4'-Phosphopantothenoyl-L-cysteine <=> Pantetheine 4'-phosphate. Reaction R03269. No gene is listed for this step.
(4) Pantetheine 4'-phosphate <=> Dephospho-CoA. ATP + Pantetheine 4'-phosphate <=> Diphosphate + Dephospho-CoA (R03035, EC 2.7.7.3). Catalysed by pantetheine-phosphate adenylyltransferase: DC20_17045.
(5) Dephospho-CoA <=> CoA. ATP + Dephospho-CoA <=> ADP + CoA (R00130, EC 2.7.1.24). Catalysed by dephospho-CoA kinase: DC20_07615.

C4-dicarboxylic acid cycle, phosphoenolpyruvate carboxykinase type (module M00170, partly present):
(1) Phosphoenolpyruvate <=> Oxaloacetate. Orthophosphate + Oxaloacetate <=> H2O + Phosphoenolpyruvate + CO2 (R00345, EC 4.1.1.31). Catalysed by phosphoenolpyruvate carboxylase: DC20_15225.
(2) Oxaloacetate <=> L-Aspartate. L-Aspartate + 2-Oxoglutarate <=> Oxaloacetate + L-Glutamate (R00355, EC 2.6.1.1). Catalysed by aspartate aminotransferase: DC20_13590, DC20_20065.
(3) L-Aspartate <=> Oxaloacetate. Reaction R00355 (DC20_13590, DC20_20065), as in step 2 of module M00170.
(4) Oxaloacetate <=> Phosphoenolpyruvate. Reaction R00341 (DC20_17675), as in step 1 of module M00003.

Propanoyl-CoA metabolism, propanoyl-CoA => succinyl-CoA (module M00741, partly present):
(1) Propanoyl-CoA <=> (S)-Methylmalonyl-CoA. ATP + Propanoyl-CoA + HCO3- <=> ADP + Orthophosphate + (S)-Methylmalonyl-CoA (R01859, EC 6.4.1.3). Catalysed by propionyl-CoA carboxylase beta subunit: DC20_02440.
(2) (S)-Methylmalonyl-CoA <=> (R)-Methylmalonyl-CoA. (R)-Methylmalonyl-CoA <=> (S)-Methylmalonyl-CoA (R02765, EC 5.1.99.1). Catalysed by methylmalonyl-CoA/ethylmalonyl-CoA epimerase: DC20_13790.
(3) (R)-Methylmalonyl-CoA <=> Succinyl-CoA (R00833, EC 5.4.99.2). Catalysed by methylmalonyl-CoA mutase: DC20_03035, DC20_03040.

Assimilatory sulfate reduction, sulfate => H2S (module M00176, partly present):
(1) Sulfate <=> Adenylyl sulfate. ATP + Sulfate <=> Diphosphate + Adenylyl sulfate (R00529, EC 2.7.7.4). Catalysed by sulfate adenylyltransferase subunit 1: DC20_04635; sulfate adenylyltransferase subunit 2: DC20_04640.
(2) Adenylyl sulfate <=> 3'-Phosphoadenylyl sulfate. Reaction R00509. No gene is listed for this step.
(3) 3'-Phosphoadenylyl sulfate <=> Sulfite. Thioredoxin + 3'-Phosphoadenylyl sulfate <=> Thioredoxin disulfide + Sulfite + Adenosine 3',5'-bisphosphate (R02021, EC 1.8.4.8). Catalysed by phosphoadenosine phosphosulfate reductase: DC20_04645.
(4) Sulfite <=> Hydrogen sulfide. Hydrogen sulfide + 3 NADP+ + 3 H2O <=> Sulfite + 3 NADPH + 3 H+ (R00858, EC 1.8.1.2). Catalysed by sulfite reductase (NADPH) flavoprotein alpha-component: DC20_04625; sulfite reductase (NADPH) hemoprotein beta-component: DC20_04620.

Isoleucine biosynthesis, pyruvate => 2-oxobutanoate (module M00535, partly present):
(1) Pyruvate <=> (R)-2-Methylmalate. Reaction R07399. No gene is listed for this step.
(2) (R)-2-Methylmalate <=> 2-Methylmaleate. (R)-2-Methylmalate <=> 2-Methylmaleate + H2O (R03896, EC 4.2.1.35). Catalysed by 3-isopropylmalate/(R)-2-methylmalate dehydratase large subunit: DC20_15085; 3-isopropylmalate/(R)-2-methylmalate dehydratase small subunit: DC20_15090.
(3) 2-Methylmaleate <=> D-erythro-3-Methylmalate. 2-Methylmaleate + H2O <=> D-erythro-3-Methylmalate (R03898, EC 4.2.1.35). Catalysed by 3-isopropylmalate/(R)-2-methylmalate dehydratase large subunit: DC20_15085; 3-isopropylmalate/(R)-2-methylmalate dehydratase small subunit: DC20_15090.
(4) D-erythro-3-Methylmalate <=> 2-Oxobutanoate. 2-Oxobutanoate + CO2 + NADH + H+ <=> D-erythro-3-Methylmalate + NAD+ (R00994, EC 1.1.1.85). Catalysed by 3-isopropylmalate dehydrogenase: DC20_15095.

Leucine biosynthesis, 2-oxoisovalerate => 2-oxoisocaproate (module M00432, partly present):
(1) 3-Methyl-2-oxobutanoic acid + Acetyl-CoA <=> alpha-Isopropylmalate. Reaction R01213. No gene is listed for this step.
(2) alpha-Isopropylmalate => (2R,3S)-3-Isopropylmalate. alpha-Isopropylmalate <=> 2-Isopropylmaleate + H2O (R03968, EC 4.2.1.33). Catalysed by 3-isopropylmalate/(R)-2-methylmalate dehydratase large subunit: DC20_15085; 3-isopropylmalate/(R)-2-methylmalate dehydratase small subunit: DC20_15090. Then: (2R,3S)-3-Isopropylmalate <=> 2-Isopropylmaleate + H2O (R04001, EC 4.2.1.33). Catalysed by 3-isopropylmalate/(R)-2-methylmalate dehydratase large subunit: DC20_15085; 3-isopropylmalate/(R)-2-methylmalate dehydratase small subunit: DC20_15090.
(3) (2R,3S)-3-Isopropylmalate <=> 4-Methyl-2-oxopentanoate. (2R,3S)-3-Isopropylmalate + NAD+ <=> (2S)-2-Isopropyl-3-oxosuccinate + NADH + H+ (R04426, EC 1.1.1.85). Catalysed by 3-isopropylmalate dehydrogenase: DC20_15095. Then: 4-Methyl-2-oxopentanoate + CO2 <=> (2S)-2-Isopropyl-3-oxosuccinate (R01652). Non-enzymatic.

GDP-DDmanHep biosynthesis, sedoheptulose-7P => GDP-DDmanHep (module M01028, partly present):
(1) Sedoheptulose 7-phosphate <=> D-glycero-alpha-D-manno-Heptose 7-phosphate (R09769, EC 5.3.1.28). Catalysed by D-sedoheptulose 7-phosphate isomerase: gmhA.
(2) D-glycero-alpha-D-manno-Heptose 7-phosphate <=> D-glycero-alpha-D-manno-Heptose 1,7-bisphosphate. D-glycero-alpha-D-manno-Heptose 7-phosphate + ATP <=> D-glycero-alpha-D-manno-Heptose 1,7-bisphosphate + ADP (R09770, EC 2.7.1.168). Catalysed by D-glycero-alpha-D-manno-heptose-7-phosphate kinase: DC20_21850.
(3) D-glycero-alpha-D-manno-Heptose 1,7-bisphosphate <=> D-glycero-alpha-D-manno-Heptose 1-phosphate. D-glycero-alpha-D-manno-Heptose 1,7-bisphosphate + H2O <=> D-glycero-alpha-D-manno-Heptose 1-phosphate + Orthophosphate (R09771, EC 3.1.3.83). Catalysed by D-glycero-D-manno-heptose 1,7-bisphosphate phosphatase: DC20_01660.
(4) D-glycero-alpha-D-manno-Heptose 1-phosphate <=> GDP-D-glycero-alpha-D-manno-heptose. Reaction R09772. No gene is listed for this step.

Serine biosynthesis, glycerate-3P => serine (module M00020, partly present):
(1) 3-Phospho-D-glycerate <=> 3-Phosphonooxypyruvate. 3-Phospho-D-glycerate + NAD+ <=> 3-Phosphonooxypyruvate + NADH + H+ (R01513, EC 1.1.1.95). Catalysed by D-3-phosphoglycerate dehydrogenase / 2-oxoglutarate reductase: DC20_09795, DC20_16410.
(2) 3-Phosphonooxypyruvate <=> O-Phospho-L-serine. O-Phospho-L-serine + 2-Oxoglutarate <=> 3-Phosphonooxypyruvate + L-Glutamate (R04173, EC 2.6.1.52). Catalysed by phosphoserine aminotransferase: DC20_09800.
(3) O-Phospho-L-serine <=> L-Serine. Reaction R00582. No gene is listed for this step.

Catecholamine biosynthesis, tyrosine => dopamine => noradrenaline => adrenaline (module M00042, partly present):
(1) L-Tyrosine <=> 3,4-Dihydroxy-L-phenylalanine. L-Tyrosine + Oxygen <=> 3,4-Dihydroxy-L-phenylalanine + H2O (R00731, EC 1.14.18.1). Catalysed by tyrosinase: DC20_00365.
(2) 3,4-Dihydroxy-L-phenylalanine <=> Dopamine. 3,4-Dihydroxy-L-phenylalanine <=> Dopamine + CO2 (R02080, EC 4.1.1.28). Catalysed by aromatic-L-amino-acid/L-tryptophan decarboxylase: DC20_16430.
(3) Dopamine <=> L-Noradrenaline. Reaction R02535. No gene is listed for this step.
(4) L-Noradrenaline <=> L-Adrenaline. Reaction R02533. No gene is listed for this step.

Assimilatory nitrate reduction, nitrate => ammonia (module M00531, partly present):
(1) Nitrate <=> Nitrite. Nitrite + H2O + 2 Oxidized ferredoxin <=> Nitrate + 2 Reduced ferredoxin (R00791, EC 1.7.7.2). Catalysed by ferredoxin-nitrate reductase: DC20_16210.
(2) Nitrite <=> Ammonia. Ammonia + 3 NAD+ + 2 H2O <=> Nitrite + 3 NADH + 3 H+ (R00787, EC 1.7.1.15). Catalysed by nitrite reductase (NADH) large subunit: DC20_16190; nitrite reductase (NADH) small subunit: DC20_16195.

Glycogen degradation, glycogen => glucose-6P (module M00855, partly present):
(1) Starch <=> D-Glucose 1-phosphate. Starch + Orthophosphate <=> Amylose + D-Glucose 1-phosphate (R02111, EC 2.4.1.1). Catalysed by glycogen phosphorylase: DC20_16235; pullulanase: DC20_12620.
(2) D-Glucose 1-phosphate <=> D-Glucose 6-phosphate (R08639, EC 5.4.2.2). Catalysed by phosphoglucomutase: DC20_21110.

Lutein biosynthesis, plants, lycopene => lutein (module M01040, partly present):
(1) Lycopene <=> delta-Carotene. Reaction R06963. No gene is listed for this step.
(2) delta-Carotene <=> alpha-Carotene (R06962, EC 5.5.1.19). Catalysed by lycopene beta-cyclase: DC20_10290.
(3) alpha-Carotene <=> Zeinoxanthin. alpha-Carotene + 2 Reduced ferredoxin + H+ + Oxygen <=> Zeinoxanthin + 2 Oxidized ferredoxin + H2O (R07530, EC 1.14.15.24). Catalysed by beta-carotene 3-hydroxylase: DC20_01410.
(4) Zeinoxanthin <=> Lutein. Reaction R07531. No gene is listed for this step.

Further reactions:
- (S)-3-Hydroxyhexadecanoyl-CoA <=> 3-Oxopalmitoyl-CoA. (S)-3-Hydroxyhexadecanoyl-CoA + NAD+ <=> 3-Oxopalmitoyl-CoA + NADH + H+ (R04737, EC 1.1.1.35). Catalysed by 3-hydroxyacyl-CoA dehydrogenase: DC20_10115.
- 3-Oxopalmitoyl-CoA <=> Tetradecanoyl-CoA + Acetyl-CoA. Tetradecanoyl-CoA + Acetyl-CoA <=> CoA + 3-Oxopalmitoyl-CoA (R03991, EC 2.3.1.16). Catalysed by acetyl-CoA acyltransferase: DC20_10125.
- (S)-3-Hydroxytetradecanoyl-CoA <=> 3-Oxotetradecanoyl-CoA. (S)-3-Hydroxytetradecanoyl-CoA + NAD+ <=> 3-Oxotetradecanoyl-CoA + NADH (R04739, EC 1.1.1.35). Catalysed by 3-hydroxyacyl-CoA dehydrogenase: DC20_10115.
- 3-Oxotetradecanoyl-CoA <=> Lauroyl-CoA + Acetyl-CoA. Lauroyl-CoA + Acetyl-CoA <=> CoA + 3-Oxotetradecanoyl-CoA (R03858, EC 2.3.1.16). Catalysed by acetyl-CoA acyltransferase: DC20_10125.
- (S)-3-Hydroxydodecanoyl-CoA <=> 3-Oxododecanoyl-CoA. (S)-3-Hydroxydodecanoyl-CoA + NAD+ <=> 3-Oxododecanoyl-CoA + NADH + H+ (R04741, EC 1.1.1.35). Catalysed by 3-hydroxyacyl-CoA dehydrogenase: DC20_10115.
- 3-Oxododecanoyl-CoA <=> Decanoyl-CoA + Acetyl-CoA. Decanoyl-CoA + Acetyl-CoA <=> CoA + 3-Oxododecanoyl-CoA (R04742, EC 2.3.1.16). Catalysed by acetyl-CoA acyltransferase: DC20_10125.
- (S)-Hydroxydecanoyl-CoA <=> 3-Oxodecanoyl-CoA. (S)-Hydroxydecanoyl-CoA + NAD+ <=> 3-Oxodecanoyl-CoA + NADH + H+ (R04743, EC 1.1.1.35). Catalysed by 3-hydroxyacyl-CoA dehydrogenase: DC20_10115.
- 3-Oxodecanoyl-CoA <=> Octanoyl-CoA + Acetyl-CoA. Octanoyl-CoA + Acetyl-CoA <=> CoA + 3-Oxodecanoyl-CoA (R03778, EC 2.3.1.16). Catalysed by acetyl-CoA acyltransferase: DC20_10125.
- (S)-3-Hydroxyoctanoyl-CoA <=> 3-Oxooctanoyl-CoA. (S)-3-Hydroxyoctanoyl-CoA + NAD+ <=> 3-Oxooctanoyl-CoA + NADH + H+ (R04745, EC 1.1.1.35). Catalysed by 3-hydroxyacyl-CoA dehydrogenase: DC20_10115.
- 3-Oxooctanoyl-CoA <=> Hexanoyl-CoA + Acetyl-CoA. Hexanoyl-CoA + Acetyl-CoA <=> CoA + 3-Oxooctanoyl-CoA (R04747, EC 2.3.1.16). Catalysed by acetyl-CoA acyltransferase: DC20_10125.
- (S)-Hydroxyhexanoyl-CoA <=> 3-Oxohexanoyl-CoA. (S)-Hydroxyhexanoyl-CoA + NAD+ <=> 3-Oxohexanoyl-CoA + NADH + H+ (R04748, EC 1.1.1.35). Catalysed by 3-hydroxyacyl-CoA dehydrogenase: DC20_10115.
- 3-Oxohexanoyl-CoA <=> Butanoyl-CoA + Acetyl-CoA. Acetyl-CoA + Butanoyl-CoA <=> CoA + 3-Oxohexanoyl-CoA (R01177, EC 2.3.1.16, 2.3.1.9). Catalysed by acetyl-CoA C-acetyltransferase: DC20_21000; acetyl-CoA acyltransferase: DC20_10125.
- Crotonoyl-CoA <=> (S)-3-Hydroxybutanoyl-CoA. (S)-3-Hydroxybutanoyl-CoA <=> Crotonoyl-CoA + H2O (R03026, EC 4.2.1.150). Catalysed by short-chain-enoyl-CoA hydratase: DC20_07105.
- (S)-3-Hydroxybutanoyl-CoA <=> Acetoacetyl-CoA. (S)-3-Hydroxybutanoyl-CoA + NAD+ <=> Acetoacetyl-CoA + NADH + H+ (R01975, EC 1.1.1.35). Catalysed by 3-hydroxyacyl-CoA dehydrogenase: DC20_10115.
- Acetoacetyl-CoA <=> Acetyl-CoA. 2 Acetyl-CoA <=> CoA + Acetoacetyl-CoA (R00238, EC 2.3.1.16, 2.3.1.9). Catalysed by acetyl-CoA C-acetyltransferase: DC20_21000; acetyl-CoA acyltransferase: DC20_10125.
- 3-Oxopropanoate <=> 3-Hydroxypropanoate. 3-Hydroxypropanoate + NADP+ <=> 3-Oxopropanoate + NADPH + H+ (R09289, EC 1.1.1.-). Catalysed by 3-hydroxy acid dehydrogenase / malonic semialdehyde reductase: DC20_03130.
- Succinate semialdehyde <=> 4-Hydroxybutanoic acid. 4-Hydroxybutanoic acid + NADP+ <=> Succinate semialdehyde + H+ + NADPH (R09281, EC 1.1.1.-). Catalysed by glyoxylate/succinic semialdehyde reductase: DC20_02005.
- 2-Hydroxymuconate semialdehyde <=> 2-Hydroxymuconate. 2-Hydroxymuconate semialdehyde + NAD+ + H2O <=> 2-Hydroxymuconate + NADH + H+ (R02762, EC 1.2.1.85). Catalysed by aminomuconate-semialdehyde/2-hydroxymuconate-6-semialdehyde dehydrogenase: DC20_06920.
- 2-Hydroxy-5-methyl-cis,cis-muconic semialdehyde <=> 2-Hydroxy-5-methyl-cis,cis-muconate. 2-Hydroxy-5-methyl-cis,cis-muconic semialdehyde + NAD+ + H2O <=> 2-Hydroxy-5-methyl-cis,cis-muconate + NADH + H+ (R05353, EC 1.2.1.85). Catalysed by aminomuconate-semialdehyde/2-hydroxymuconate-6-semialdehyde dehydrogenase: DC20_06920.
- 3-Oxo-OPC8-CoA <=> OPC6-CoA. OPC6-CoA + Acetyl-CoA <=> CoA + 3-Oxo-OPC8-CoA (R07891, EC 2.3.1.16). Catalysed by acetyl-CoA acyltransferase: DC20_10125.
- 3-Oxo-OPC6-CoA <=> OPC4-CoA. OPC4-CoA + Acetyl-CoA <=> CoA + 3-Oxo-OPC6-CoA (R07895, EC 2.3.1.16). Catalysed by acetyl-CoA acyltransferase: DC20_10125.
- 3-Oxo-OPC4-CoA <=> (+)-7-Isojasmonic acid CoA. (+)-7-Isojasmonic acid CoA + Acetyl-CoA <=> CoA + 3-Oxo-OPC4-CoA (R07899, EC 2.3.1.16). Catalysed by acetyl-CoA acyltransferase: DC20_10125.
- (2S)-Ethylmalonyl-CoA <=> (2R)-Ethylmalonyl-CoA (R09979, EC 5.1.99.1). Catalysed by methylmalonyl-CoA/ethylmalonyl-CoA epimerase: DC20_13790.
- 2-Oxoglutarate <=> L-Glutamate. L-Glutamate + NADP+ + H2O <=> 2-Oxoglutarate + Ammonia + NADPH + H+ (R00248, EC 1.4.1.13, 1.4.1.3). Catalysed by glutamate dehydrogenase (NAD(P)+): DC20_07490, DC20_08395; glutamate synthase (NADPH) large chain: DC20_14900; glutamate synthase (NADPH) small chain: gltD (DC20_14895).
- D-Erythrose 4-phosphate + Glycerone phosphate <=> Sedoheptulose 1,7-bisphosphate. Sedoheptulose 1,7-bisphosphate <=> Glycerone phosphate + D-Erythrose 4-phosphate (R01829, EC 4.1.2.13). Catalysed by fructose-bisphosphate aldolase, class II: DC20_09045.
- Uroporphyrinogen III <=> Precorrin 2. 2 S-Adenosyl-L-methionine + Uroporphyrinogen III <=> 2 S-Adenosyl-L-homocysteine + Precorrin 2 (R03194, EC 2.1.1.107). Catalysed by uroporphyrin-III C-methyltransferase: DC20_04630, DC20_16185.
- (5S,6S)-6-Amino-5-hydroxycyclohexa-1,3-diene-1-carboxylate <=> (1R,6S)-6-Amino-5-oxocyclohex-2-ene-1-carboxylate (R09707, EC 5.3.3.17). Catalysed by trans-2,3-dihydro-3-hydroxyanthranilate isomerase: DC20_00045.
- 5-Oxopentanoate <=> Glutarate. 5-Oxopentanoate + NAD+ + H2O <=> Glutarate + NADH + H+ (R02401, EC 1.2.1.20). Catalysed by succinate-semialdehyde dehydrogenase / glutarate-semialdehyde dehydrogenase: DC20_00110.
- Glutaryl-CoA <=> Crotonoyl-CoA. Glutaryl-CoA + Electron-transferring flavoprotein <=> Crotonoyl-CoA + Reduced electron-transferring flavoprotein + CO2 (R02488, EC 1.3.8.6). Catalysed by glutaryl-CoA dehydrogenase: DC20_12690.
- L-2-Aminoadipate 6-semialdehyde <=> L-2-Aminoadipate (R13037). Catalysed by L-aminoadipate-semialdehyde dehydrogenase: DC20_11855.
- 2-Phosphoglycolate <=> Glycolate. 2-Phosphoglycolate + H2O <=> Glycolate + Orthophosphate (R01334, EC 3.1.3.18). Catalysed by phosphoglycolate phosphatase: DC20_01910.
- Hydroxypyruvate <=> D-Glycerate. D-Glycerate + NADP+ <=> Hydroxypyruvate + NADPH + H+ (R01392, EC 1.1.1.79). Catalysed by glyoxylate/succinic semialdehyde reductase: DC20_02005.
